Pathway: O-Antigen nucleotide sugar biosynthesis - Acidovorax sp. FHTAMBA
KEGG pathway acix00541
Organism: Acidovorax sp. FHTAMBA (Prokaryotes > Bacteria > Betaproteobacteria > Acidovorax)
Derived from the reference map by orthology, which does not show that the pathway is active here.
Only part of this genome's gene assignments is listed here.
Class: Metabolism > Glycan biosynthesis and metabolism

Reactions:
* dTDP-glucose => dTDP-4-oxo-6-deoxy-D-glucose. dTDP-glucose <=> dTDP-4-oxo-6-deoxy-D-glucose + H2O (R06513, EC 4.2.1.46). Catalysed by dTDP-glucose 4,6-dehydratase: rfbB (AAFF19_04450).
* N-Acetyl-alpha-D-glucosamine 1-phosphate => UDP-N-acetyl-alpha-D-glucosamine. UTP + N-Acetyl-alpha-D-glucosamine 1-phosphate <=> Diphosphate + UDP-N-acetyl-alpha-D-glucosamine (R00416, EC 2.7.7.23). Catalysed by bifunctional UDP-N-acetylglucosamine pyrophosphorylase / glucosamine-1-phosphate N-acetyltransferase: glmU (AAFF19_19810).
